Path2Models BMID000000142085: Reactions with no subsystem (part 5 of 6)
Organism: Salmonella enterica subsp. enterica serovar Heidelberg str. B182
889 reactions and 583 genes.

581. MNXR22552_i, EC 1.1.1.-
   NADH(2-) + CO(2) + D-ribulose 5-phosphate(2-) <-> 6-phosphonatooxy-D-gluconate + NAD(+)  (intracellular)

582. 4-(phosphonooxy)threonine:NAD oxidoreductase (MNXR16307_i), EC 1.1.1.262
   NADH(2-) + 3-ammonio-2-oxopropyl phosphate(1-) + CO(2) <-> 4-(phosphonooxy)-L-threonine + NAD(+)  (intracellular)
   Genes: MetaCyc_GH9O_115_MONOMER or MetaCyc_GH9O_201_MONOMER

583. MNXR61444_i, EC 1.1.1.211, 1.1.1.35
   H(+) + NADH(2-) + 3-oxo-fatty acyl-CoA(4-) <-> a (3S)-3-hydroxyacyl-CoA + NAD(+)  (intracellular)
   Genes: MetaCyc_GH9O_4929_MONOMER

584. MNXR20333_i, EC 4.2.1.17, 4.2.1.74
   H2O + a trans-2-enoyl-CoA <-> a (3S)-3-hydroxyacyl-CoA  (intracellular)
   Genes: MetaCyc_GH9O_577_MONOMER

585. MNXR20609_i, EC 5.1.2.3
   a (3R)-3-hydroxyacyl-CoA <-> a (3S)-3-hydroxyacyl-CoA  (intracellular)
   Genes: MetaCyc_GH9O_4929_MONOMER

586. MNXR22918_i, EC 1.8.1.4
   H(+) + NADH(2-) + an [apo BCAA dehydrogenase E2 protein] N6-lipoyl-L-lysine <-> an [apo BCAA dehydrogenase E2 protein] N6-dihydrolipoyl-L-lysine + NAD(+)  (intracellular)
   Genes: MetaCyc_GH9O_191_MONOMER

587. MNXR61473_i, EC 1.8.1.4
   H(+) + NADH(2-) + a [lipoyl-carrier protein] N6-lipoyl-L-lysine <-> a [lipoyl-carrier protein] N6-dihydrolipoyl-L-lysine + NAD(+)  (intracellular)
   Genes: MetaCyc_GH9O_191_MONOMER

588. RXN-13872
   NAD(+) <-> cyclic ADP-ribose: C15H20N5O13P2 + nicotinamide  (intracellular)

589. RXN-13873
   cyclic ADP-ribose: C15H20N5O13P2 + H2O <-> ADP-D-ribose + H(+)  (intracellular)

590. Dihydrolipoamide:NAD+ oxidoreductase (MNXR55548_i), EC 1.8.1.4
   H(+) + NADH(2-) + lipoamide <-> (R)-dihydrolipoamide + NAD(+)  (intracellular)
   Genes: MetaCyc_GH9O_191_MONOMER

591. MNXR22345_i, EC 1.1.1.35
   H(+) + NADH(2-) + 3-[(3aS,4S,5R,7aS)-5-hydroxy-7a-methyl-1-oxo-octahydro-1H-inden-4-yl]-3-oxopropanoyl-CoA <-> NAD(+) + 3-[(3aS,4S,5R,7aS)-5-hydroxy-7a-methyl-1-oxo-octahydro-1H-inden-4-yl]-3-hydroxypropanoyl-CoA  (intracellular)

592. MNXR22344_i, EC 4.2.1.-
   H2O + (2E)-3-[(3aS,4S,5R,7aS)-5-hydroxy-7a-methyl-1-oxo-octahydro-1H-inden-4-yl]prop-2-enoyl-CoA <-> 3-[(3aS,4S,5R,7aS)-5-hydroxy-7a-methyl-1-oxo-octahydro-1H-inden-4-yl]-3-hydroxypropanoyl-CoA  (intracellular)

593. acetyl-CoA:acetoin O-acetyltransferase (MNXR9077_i), EC 2.3.1.190
   H(+) + NADH(2-) + acetyl-CoA(4-) + acetaldehyde <-> CoA + acetoin + NAD(+)  (intracellular)
   Genes: MetaCyc_GH9O_845_MONOMER

594. MNXR24085_i, EC 1.14.13.1
   2 H(+) + NADH(2-) + 5-chlorosalicylate + dioxygen <-> CO(2) + H2O + 4-chlorocatechol + NAD(+)  (intracellular)
   Genes: MetaCyc_GH9O_839_MONOMER

595. MNXR24084_i, EC 1.14.13.1
   2 H(+) + NADH(2-) + 4-chlorosalicylate + dioxygen <-> CO(2) + H2O + 4-chlorocatechol + NAD(+)  (intracellular)
   Genes: MetaCyc_GH9O_839_MONOMER

596. MNXR37884_i, EC 2.3.1.41
   CO(2) + a 3-oxo-myristoyl-[acp] + holo-[acyl-carrier protein] <-> a dodecanoyl-[acp] + a malonyl-[acp]  (intracellular)

597. MNXR37883_i, EC 2.3.1.41
   CO(2) + a 3-oxo-dodecanoyl-[acp] + holo-[acyl-carrier protein] <-> a decanoyl-[acp] + a malonyl-[acp]  (intracellular)

598. MNXR37881_i, EC 2.3.1.41
   CO(2) + a 3-oxo-octanoyl-[acp] + holo-[acyl-carrier protein] <-> a malonyl-[acp] + a hexanoyl-[acp]  (intracellular)

599. MNXR37315_i, EC 2.3.1.41
   a 3-oxo-cis-Δ7-tetradecenoyl-[acp] + CO(2) + holo-[acyl-carrier protein] <-> a cis-Δ5-dodecenoyl-[acp] + a malonyl-[acp]  (intracellular)

600. MNXR24132_i, EC 1.3.1.10
   H(+) + a trans-Δ3-cis-Δ5-dodecenoyl-[acp] + NADPH <-> a cis-Δ5-dodecenoyl-[acp] + NADP(+)  (intracellular)

601. MNXR32099_i, EC 1.3.1.54
   H(+) + NADPH + precorrin-6A <-> NADP(+) + precorrin-6B  (intracellular)
   Genes: MetaCyc_GH9O_1077_MONOMER

602. nitric oxide, NADPH2:oxygen oxidoreductase (MNXR3850_i), EC 1.14.12.17
   H(+) + 2 nitrate + NADP(+) <-> 2 nitric oxide + 2 dioxygen + NADPH  (intracellular)
   Genes: MetaCyc_GH9O_371_MONOMER

603. MNXR22275_i, EC 1.7.9.-
   H2O + 2 an oxidized pseudoazurin + dinitrogen oxide <-> 2 H(+) + a reduced pseudoazurin + 2 nitric oxide  (intracellular)
   Genes: MetaCyc_GH9O_3524_MONOMER

604. MNXR62050_i, EC 1.7.2.5
   H2O + 2 ferricytochrome c + dinitrogen oxide <-> 2 H(+) + 2 a reduced c-type cytochrome + 2 nitric oxide  (intracellular)
   Genes: MetaCyc_GH9O_3523_MONOMER or MetaCyc_GH9O_3524_MONOMER

605. MNXR61999_i, EC 1.1.2.3
   (S)-lactate + 2 ferricytochrome c <-> 2 a reduced c-type cytochrome + pyruvate  (intracellular)
   Genes: MetaCyc_GH9O_4579_MONOMER

606. MNXR63083_i, EC 1.7.2.-
   3 H(+) + a reduced c-type cytochrome + nitric oxide <-> ferricytochrome c + hydroxylamine  (intracellular)

607. MNXR61914_i, EC 1.9.3.1
   2 H2O + 4 ferricytochrome c <-> 4 a reduced c-type cytochrome + dioxygen  (intracellular)

608. MNXR62554_i, EC 1.7.2.4
   H2O + 2 ferricytochrome c + dinitrogen <-> 2 H(+) + 2 a reduced c-type cytochrome + dinitrogen oxide  (intracellular)

609. MNXR61471_i, EC 1.7.2.2
   7 H(+) + nitrite + 6 a reduced c-type cytochrome <-> NH4(+) + 2 H2O + 6 ferricytochrome c  (intracellular)
   Genes: MetaCyc_GH9O_4314_MONOMER

610. MNXR62051_i, EC 1.7.2.1
   H2O + nitric oxide + ferricytochrome c <-> 2 H(+) + nitrite + a reduced c-type cytochrome  (intracellular)
   Genes: MetaCyc_GH9O_4314_MONOMER

611. MNXR62049_i, EC 1.9.6.1
   nitrite + ferricytochrome <-> nitrate + ferrocytochrome  (intracellular)
   Genes: MetaCyc_GH9O_731_MONOMER

612. MNXR24220_i, EC 1.7.2.2
   7 H(+) + nitrite + 6 a reduced cytochrome c552 <-> 6 an oxidized cytochrome c552 + NH4(+) + 2 H2O  (intracellular)
   Genes: MetaCyc_GH9O_4314_MONOMER or MetaCyc_GH9O_5266_MONOMER

613. MNXR24226_i
   H(+) + NH4(+) <-> NH4(+)  (intracellular)

614. MNXR21397_i, EC 6.3.1.-
   H(+) + diphosphate(3-) + N-acetylmuramoyl-L-alanyl-D-isoglutaminyl-N-(β-D-asparaginyl)-L-lysyl-D-alanyl-D-alanine-diphosphoundecaprenyl-N-acetylglucosamine + AMP <-> N-acetylmuramoyl-L-alanyl-D-isoglutaminyl-N-(β-D-asparatyl)-L-lysyl-D-alanyl-D-alanine-diphosphoundecaprenyl-N-acetylglucosamine + NH4(+) + ATP  (intracellular)
   Genes: MetaCyc_GH9O_4811_MONOMER

615. MNXR57681_i, EC 3.5.1.-, 3.5.1.19
   pyrazinecarboxamide + H2O <-> pyrazine-2-carboxylate + NH4(+)  (intracellular)
   Genes: MetaCyc_GH9O_2048_MONOMER

616. MNXR37222_i, EC 2.5.1.61
   4 H(+) + H2O + 4 porphobilinogen(1-) <-> 4 H(+) + 4 NH4(+) + hydroxymethylbilane  (intracellular)
   Genes: MetaCyc_GH9O_4876_MONOMER

617. MNXR32575_i, EC 4.2.1.75
   H2O + uroporphyrinogen III(8-) <-> hydroxymethylbilane  (intracellular)
   Genes: MetaCyc_GH9O_4875_MONOMER

618. MNXR24109_i, EC 3.5.4.-
   H2O + [tRNAArg2]-adenosine34 <-> NH4(+) + [tRNAArg2]-inosine34  (intracellular)
   Genes: MetaCyc_GH9O_356_MONOMER

619. MNXR63351_i
   2 H(+) + H2O + dioxygen + 4-Imidazolone-5-propanoate <-> NH4(+) + formate + 4-oxoglutaramate  (intracellular)

620. MNXR37985_i
   H2O + 4-deoxy-4-formamido-α-L-arabinopyranosyl ditrans,octacis-undecaprenyl phosphate <-> 4-amino-4-deoxy-alpha-L-arabinopyranosyl ditrans,octacis-undecaprenyl phosphate + formate  (intracellular)

621. MNXR63857_i, EC 2.4.2.43
   2 4-amino-4-deoxy-alpha-L-arabinopyranosyl ditrans,octacis-undecaprenyl phosphate + Kdo2-lipid A(6-) <-> (beta-L-Ara4N)2-(KDO)2-lipid A(2-) + 2 ditrans,octacis-undecaprenyl phosphate  (intracellular)
   Genes: MetaCyc_GH9O_678_MONOMER

622. MNXR63867_i, EC 2.7.8.30
   UDP + 4-deoxy-4-formamido-α-L-arabinopyranosyl ditrans,octacis-undecaprenyl phosphate <-> UDP-4-deoxy-4-formamido-beta-L-arabinose + ditrans,octacis-undecaprenyl phosphate  (intracellular)
   Genes: MetaCyc_GH9O_681_MONOMER

623. glycinamide ribonucleotide transformylase (MNXR2552_i), EC 2.1.2.-
   H(+) + N(2)-formyl-N(1)-(5-phospho-D-ribosyl)glycinamide(2-) + ADP + phosphate <-> ATP + formate + N(1)-(5-phospho-D-ribosyl)glycinamide(1-)  (intracellular)
   Genes: MetaCyc_GH9O_442_MONOMER or MetaCyc_GH9O_1284_MONOMER

624. MNXR22864_i
   H2O + formyl-isoglutamine <-> formate + L-isoglutamine  (intracellular)

625. MNXR62898_i, EC 4.1.99.-
   H2O + octadecanal <-> H(+) + heptadecane + formate  (intracellular)

626. Octadecanal alkane-lyase (MNXR8543_i), EC 4.1.99.5
   H2O + heptadecane + formate + 2 NADP(+) <-> H(+) + octadecanal + dioxygen + 2 NADPH  (intracellular)

627. MNXR62451_i, EC 1.2.1.80
   H(+) + NADPH + a stearoyl-[acp] <-> octadecanal + NADP(+) + holo-[acyl-carrier protein]  (intracellular)

628. MNXR62885_i, EC 6.2.1.20
   diphosphate(3-) + AMP + a palmitoyl-[acp] <-> palmitate + ATP + holo-[acyl-carrier protein]  (intracellular)

629. RXN3O-1803
   a palmitoyl-[acp] + a malonyl-[acp] <-> a 3-oxo-stearoyl-[acp] + CO(2) + holo-[acyl-carrier protein]  (intracellular)

630. MNXR62886_i, EC 6.2.1.20
   stearate + ATP + holo-[acyl-carrier protein] <-> diphosphate(3-) + AMP + a stearoyl-[acp]  (intracellular)

631. MNXR24126_i
   diphosphate(3-) + AMP + a tRNA 2-thiouridine34 + a [TusE sulfur carrier protein]-L-cysteine <-> a tRNA uridine34 + a [TusE sulfur carrier protein]-S-sulfanylcysteine + ATP  (intracellular)
   Genes: MetaCyc_GH9O_2277_MONOMER

632. MNXR54932_i, EC 6.2.1.20
   ATP + laurate + holo-[acyl-carrier protein] <-> diphosphate(3-) + AMP + a dodecanoyl-[acp]  (intracellular)
   Genes: MetaCyc_GH9O_3736_MONOMER

633. MNXR63196_i, EC 6.3.4.19
   2 H(+) + diphosphate(3-) + AMP + a [tRNAIle2]-2-lysidine34 <-> a [tRNAIle2]-cytidine34 + ATP + L-lysinium(1+)  (intracellular)
   Genes: MetaCyc_GH9O_300_MONOMER

634. MNXR62640_i, EC 2.5.1.3
   2 H(+) + 2-Methyl-4-amino-5-hydroxymethylpyrimidine diphosphate + 2-(2-carboxy-4-methylthiazol-5-yl)ethyl phosphate <-> diphosphate(3-) + CO(2) + thiamine(1+) monophosphate(2-)  (intracellular)
   Genes: MetaCyc_GH9O_5142_MONOMER

635. MNXR24053_i
   CO(2) + Cl(-) + protoanemonin <-> (2-chloro-5-oxo-2,5-dihydro-2-furyl)acetate  (intracellular)

636. MNXR13050_i
   H2O + (2-chloro-5-oxo-2,5-dihydro-2-furyl)acetate <-> 2 H(+) + Cl(-) + maleylacetate  (intracellular)

637. MNXR61974_i, EC 2.5.1.18
   H(+) + 2,4-dinitrophenyl-S-glutathione + Cl(-) <-> 1-chloro-2,4-dinitrobenzene + glutathione  (intracellular)
   Genes: MetaCyc_GH9O_3912_MONOMER or MetaCyc_GH9O_4566_MONOMER

638. MNXR62674_i, EC 1.8.4.9
   3 H(+) + selenous acid + AMP + glutathione disulfide(2-) <-> 2 H(+) + adenosine 5'-phosphoselenate + 2 glutathione  (intracellular)

639. MNXR23095_i
   glutathione + intracellular S0 <-> S-sulfanylglutathionate(1-)  (intracellular)

640. MNXR37333_i
   2 H(+) + 2 S-sulfanylglutathionate(1-) <-> bisorganyltrisulfane + hydrogen sulfide  (intracellular)

641. MNXR20655_i, EC 1.8.4.-
   2 glutathione + an oxidized glutaredoxin <-> glutathione disulfide(2-) + a reduced glutaredoxin  (intracellular)

642. MNXR24028_i, EC 1.20.4.1
   H2O + arsenite(1-) + an oxidized glutaredoxin <-> a reduced glutaredoxin + arsenate(2-)  (intracellular)
   Genes: MetaCyc_GH9O_5408_MONOMER

643. MNXR37677_i, EC 2.4.2.1
   purine ribonucleoside + arsenate(2-) <-> ribose-1-arsenate + purine nucleobase  (intracellular)
   Genes: MetaCyc_GH9O_532_MONOMER or MetaCyc_GH9O_5740_MONOMER

644. RXN-14029
   a purine 2'-deoxyribonucleoside: + phosphate <-> purine nucleobase + 2-deoxy-alpha-D-ribose 1-phosphate(2-)  (intracellular)
   Genes: MetaCyc_GH9O_532_MONOMER or MetaCyc_GH9O_5740_MONOMER

645. MNXR37237_i, EC 2.4.2.1
   purine ribonucleoside + phosphate <-> alpha-D-ribose 1-phosphate(2-) + purine nucleobase  (intracellular)
   Genes: MetaCyc_GH9O_532_MONOMER or MetaCyc_GH9O_5740_MONOMER

646. R03758 (MNXR731_i), EC 1.1.1.103
   2 H(+) + L-2-amino-3-oxobutanoate <-> ammonioacetone + CO(2)  (intracellular)

647. MNXR24112_i, EC 1.2.4.1
   H(+) + pyruvate + a [pyruvate dehydrogenase E2 protein] N6-lipoyl-L-lysine <-> CO(2) + a [pyruvate dehydrogenase E2 protein] N6-S-acetyldihydrolipoyl-L-lysine  (intracellular)
   Genes: MetaCyc_GH9O_188_MONOMER or MetaCyc_GH9O_2586_MONOMER

648. MNXR62612_i
   Thiamine diphosphate + a [pyruvate dehydrogenase E2 protein] N6-S-acetyldihydrolipoyl-L-lysine <-> a [pyruvate dehydrogenase E2 protein] N6-lipoyl-L-lysine + 2-Hydroxyethyl-ThPP  (intracellular)
   Genes: MetaCyc_GH9O_188_MONOMER or MetaCyc_GH9O_2586_MONOMER

649. 2-Acetolactate pyruvate-lyase (carboxylating) (MNXR56370_i), EC 2.2.1.6
   pyruvate + 2-Hydroxyethyl-ThPP <-> H(+) + 2-acetyllactate + Thiamine diphosphate  (intracellular)
   Genes: SU5_019 or SU5_020 or SU5_04272 or SU5_04273 or SU5_0750 or SU5_0751

650. MNXR57101_i, EC 2.7.6.2
   H(+) + AMP + Thiamine diphosphate <-> ATP + thiamine(1+)  (intracellular)

651. MNXR5103_i, EC 2.7.1.89
   H(+) + thiamine(1+) monophosphate(2-) + ADP <-> ATP + thiamine(1+)  (intracellular)
   Genes: MetaCyc_GH9O_2311_MONOMER

652. MNXR5047_i, EC 3.1.3.2
   H2O + thiamine(1+) monophosphate(2-) <-> thiamine(1+) + phosphate  (intracellular)
   Genes: MetaCyc_GH9O_5223_MONOMER

653. MNXR9219_i, EC 2.1.1.196
   2 H(+) + S-adenosyl-L-methionine + cobalt-precorrin-7 <-> CO(2) + S-adenosyl-L-homocysteine + cobalt-precorrin-8x  (intracellular)
   Genes: MetaCyc_GH9O_1072_MONOMER

654. MNXR37818_i
   cobalt-precorrin-8x <-> cobyrinate  (intracellular)
   Genes: MetaCyc_GH9O_1070_MONOMER

655. MNXR17541_i, EC 2.1.1.-
   H(+) + S-adenosyl-L-homocysteine + cobalt-precorrin-7 <-> S-adenosyl-L-methionine + cobalt-precorrin-6B  (intracellular)
   Genes: MetaCyc_GH9O_1072_MONOMER

656. MNXR1262_i
   H(+) + cobalt-precorrin-6A + NADPH <-> cobalt-precorrin-6B + NADP(+)  (intracellular)
   Genes: MetaCyc_GH9O_1077_MONOMER

657. 5,6,7,8-tetrahydropteridine:NADP+ oxidoreductase (MNXR7654_i), EC 1.5.1.34
   H(+) + 6,7-dihydropteridine + NADPH <-> 5,6,7,8-tetrahydropteridine + NADP(+)  (intracellular)
   Genes: MetaCyc_GH9O_2979_MONOMER

658. MNXR22677_i
   H(+) + N-acetyl-L-2-aminoadipate 6-phosphate + NADPH <-> N-acetyl-L-2-aminoadipate semialdehyde + NADP(+) + phosphate  (intracellular)
   Genes: MetaCyc_GH9O_5096_MONOMER

659. MNXR37817_i, EC 2.1.1.133
   S-adenosyl-L-homocysteine + cobalt-precorrin-5A <-> S-adenosyl-L-methionine + cobalt-precorrin-4  (intracellular)
   Genes: MetaCyc_GH9O_1074_MONOMER

660. MNXR37816_i, EC 2.1.1.131
   H(+) + S-adenosyl-L-methionine + cobalt-precorrin-3 <-> S-adenosyl-L-homocysteine + cobalt-precorrin-4  (intracellular)
   Genes: MetaCyc_GH9O_1076_MONOMER

661. MNXR37815_i, EC 2.1.1.151
   H(+) + S-adenosyl-L-homocysteine + cobalt-precorrin-3 <-> S-adenosyl-L-methionine + cobalt-precorrin-2  (intracellular)
   Genes: MetaCyc_GH9O_1079_MONOMER

662. MNXR36765_i, EC 2.1.1.131
   2 H(+) + precorrin-4(8-) + S-adenosyl-L-homocysteine <-> S-adenosyl-L-methionine + precorrin-3B  (intracellular)
   Genes: MetaCyc_GH9O_1076_MONOMER

663. MNXR9218_i, EC 2.1.1.195
   2 H(+) + S-adenosyl-L-homocysteine + cobalt-precorrin-6A <-> S-adenosyl-L-methionine + cobalt-precorrin-5B  (intracellular)
   Genes: MetaCyc_GH9O_1071_MONOMER

664. MNXR9226_i, EC 3.7.1.12
   H2O + cobalt-precorrin-5A <-> H(+) + cobalt-precorrin-5B + acetaldehyde  (intracellular)
   Genes: MetaCyc_GH9O_1075_MONOMER

665. fluoroacetaldehyde:L-threonine aldehydetransferase (MNXR8202_i), EC 2.2.1.8
   4-fluoro-L-threonine zwitterion + acetaldehyde <-> L-threonine zwitterion + fluoroacetaldehyde  (intracellular)

666. MNXR63891_i, EC 4.1.2.5
   2-amino-3-hydroxybutanoic acid <-> glycine + acetaldehyde  (intracellular)
   Genes: MetaCyc_GH9O_373_MONOMER

667. MNXR22261_i, EC 1.4.3.19
   H(+) + 2-iminoacetate + hydrogen peroxide <-> glycine + dioxygen  (intracellular)

668. MNXR3652_i, EC 1.5.3.2
   H2O + N(alpha)-methyl-L-tryptophan zwitterion + dioxygen <-> hydrogen peroxide + formaldehyde + L-tryptophan zwitterion  (intracellular)
   Genes: MetaCyc_GH9O_2367_MONOMER

669. methanol:hydrogen-peroxide oxidoreductase (MNXR4427_i), EC 1.11.1.21, 1.11.1.6, 1.11.1.7
   2 H2O + formaldehyde <-> methanol + hydrogen peroxide  (intracellular)
   Genes: SU5_01937 or SU5_0205

670. MNXR37225_i, EC 3.1.1.11
   H2O + a pectin <-> methanol + a pectate  (intracellular)
   Genes: MetaCyc_GH9O_2730_MONOMER

671. MNXR22497_i, EC 3.1.1.11
   methanol + a homogalacturonan <-> methylesterified 1,4-α-D-galacturonosyl + H2O  (intracellular)
   Genes: MetaCyc_GH9O_2730_MONOMER

672. R09093 (MNXR18591_i)
   (6R)-5,10-methylenetetrahydrofolate + H2O <-> formaldehyde + (6S)-5,6,7,8-tetrahydrofolate  (intracellular)

673. L-phenylalanine,tetrahydrobiopterin:oxygen oxidoreductase(4-hydroxylating) (MNXR4244_i), EC 1.14.16.1
   5,6,7,8-tetrahydrobiopterin + dioxygen + L-phenylalanine <-> 4a-hydroxytetrahydrobiopterin + L-tyrosine zwitterion  (intracellular)

674. MNXR57578_i, EC 4.1.99.19
   2 H(+) + 2-iminoacetate + 5'-deoxyadenosine + L-methionine zwitterion + 4-methylphenol + an oxidized electron acceptor <-> S-adenosyl-L-methionine + AH2 + L-tyrosine zwitterion  (intracellular)
   Genes: MetaCyc_GH9O_5138_MONOMER

675. MNXR24277_i
   S-adenosyl-L-homocysteine + a methylated ribosomal protein L11 <-> S-adenosyl-L-methionine + a non-methylated ribosomal protein L11  (intracellular)
   Genes: MetaCyc_GH9O_4204_MONOMER

676. MNXR64212_i, EC 2.1.1.35
   H(+) + S-adenosyl-L-homocysteine + a tRNA containing 5-methyluridine54 <-> S-adenosyl-L-methionine + a tRNA uridine54  (intracellular)
   Genes: MetaCyc_GH9O_5104_MONOMER

677. MNXR57399_i, EC 2.1.1.189
   H(+) + 5-methyluracil747 in 23S rRNA + S-adenosyl-L-homocysteine <-> uracil747 in 23S rRNA + S-adenosyl-L-methionine  (intracellular)
   Genes: MetaCyc_GH9O_3669_MONOMER

678. MNXR49698_i, EC 2.1.1.-
   S-adenosyl-L-homocysteine + a methylated methyl acceptor <-> S-adenosyl-L-methionine + a demethylated methyl acceptor  (intracellular)

679. S-Adenosyl-L-methionine:unsaturated-phospholipid methyltransferase (cyclizing) (MNXR19362_i), EC 2.1.1.79
   H(+) + S-adenosyl-L-homocysteine + a phospholipid cyclopropane fatty acid <-> a phospholipid olefinic fatty acid + S-adenosyl-L-methionine  (intracellular)
   Genes: MetaCyc_GH9O_1894_MONOMER

680. MNXR19361_i, EC 2.1.1.77
   H(+) + S-adenosyl-L-homocysteine + a protein L-β-isoaspartate α-methyl ester <-> S-adenosyl-L-methionine + a [protein]-L-β-isoaspartate  (intracellular)
   Genes: MetaCyc_GH9O_3631_MONOMER

681. MNXR22215_i
   2 Fe(2+) + 2 dioxygen <-> 2 Fe(3+) + 2 superoxide  (intracellular)

682. MNXR62621_i
   H(+) + Fe(2+) + hydrogen peroxide <-> Fe(3+) + H2O + hydroxyl  (intracellular)

683. MNXR62372_i
   H(+) + 8-oxo-dGTP <-> dGTP(3-) + hydroxyl  (intracellular)

684. MNXR62371_i
   H(+) + 8-oxo-GTP <-> GTP + hydroxyl  (intracellular)

685. superoxide:superoxide oxidoreductase (MNXR4893_i), EC 1.15.1.1
   2 H(+) + 2 superoxide <-> hydrogen peroxide + dioxygen  (intracellular)
   Genes: MetaCyc_GH9O_1878_MONOMER or MetaCyc_GH9O_1888_MONOMER

686. R09996 (MNXR21517_i)
   dioxygen + dinitrogen <-> 2 nitric oxide  (intracellular)

687. MNXR20832_i, EC 1.14.13.1
   2 H(+) + NADH(2-) + 5-methylsalicylate + dioxygen <-> CO(2) + H2O + NAD(+) + 4-methylcatechol  (intracellular)
   Genes: MetaCyc_GH9O_839_MONOMER

688. MNXR63219_i
   H(+) + a 2(R)-hydroperoxy fatty acid <-> CO(2) + H2O + fatty aldehyde  (intracellular)

689. MNXR62608_i, EC 4.1.1.32
   CO(2) + phosphoenolpyruvate + IDP <-> ITP(3-) + oxaloacetate  (intracellular)
   Genes: MetaCyc_GH9O_4345_MONOMER or MetaCyc_GH9O_5094_MONOMER

690. MNXR20176_i, EC 6.3.4.15
   a biotinylated [BCCP monomer] + diphosphate(3-) + AMP <-> a [biotin-carboxyl-carrier protein monomer] + ATP + biotin  (intracellular)
   Genes: MetaCyc_GH9O_5115_MONOMER

691. MNXR63936_i, EC 1.-.-.-
   thioredoxin + biotinate sulfoxide <-> thioredoxin disulfide + H2O + biotin  (intracellular)
   Genes: MetaCyc_GH9O_4517_MONOMER

692. Biotin:apo-[propionyl-CoA:carbon-dioxide ligase (ADP-forming)] (MNXR20056_i), EC 6.3.4.10
   diphosphate(3-) + AMP + [propionyl-CoA:carbon-dioxide ligase (ADP-forming)] <-> apo-[propionyl-CoA:carbon-dioxide ligase (ADP-forming)] + ATP + biotin  (intracellular)
   Genes: MetaCyc_GH9O_5115_MONOMER

693. Biotin:apo[methylmalonyl-CoA:pyruvate carboxyltransferase] ligase (AMP-forming) (MNXR56456_i), EC 6.3.4.11, 6.3.4.9
   ATP + biotin + a calmodulin L-lysine <-> diphosphate(3-) + AMP + [3-methylcrotonoyl-CoA:carbon-dioxide ligase(ADP-forming)]  (intracellular)
   Genes: MetaCyc_GH9O_5115_MONOMER

694. MNXR20058_i, EC 6.3.4.9
   diphosphate(3-) + AMP + [methylmalonyl-CoA:pyruvate carboxytransferase] <-> a apo-[methylmalonyl-CoA:pyruvate carboxytransferase] + ATP + biotin  (intracellular)
   Genes: MetaCyc_GH9O_5115_MONOMER

695. Acid:CoA ligase (AMP-forming) (MNXR26520_i), EC 6.2.1.2
   diphosphate(3-) + AMP + acyl-CoA <-> CoA + ATP + fatty acid anion  (intracellular)
   Genes: MetaCyc_GH9O_1981_MONOMER

696. Acyl phosphate phosphohydrolase (MNXR6741_i), EC 3.6.1.7
   H(+) + fatty acid anion + phosphate <-> acyl monophosphate + H2O  (intracellular)
   Genes: MetaCyc_GH9O_2470_MONOMER

697. Acyl-CoA hydrolase (MNXR10704_i), EC 3.1.2.18, 3.1.2.19, 3.1.2.20
   H2O + acyl-CoA <-> H(+) + CoA + fatty acid anion  (intracellular)
   Genes: MetaCyc_GH9O_3103_MONOMER

698. MNXR63924_i, EC 2.4.1.-
   2 H(+) + diphosphate(3-) + AMP + glutamyl-queuosine at position 34 of a tRNAAsp <-> ATP + L-glutamate + queuosine at position 34 of a tRNAAsp  (intracellular)
   Genes: MetaCyc_GH9O_235_MONOMER

699. MNXR62071_i, EC 2.7.7.19
   ATP + messenger RNA <-> diphosphate(3-) + messenger RNA  (intracellular)
   Genes: MetaCyc_GH9O_234_MONOMER

700. 2,3-dihydroxybenzoate:L-serine ligase (MNXR20335_i), EC 6.3.2.14
   3 H(+) + 6 diphosphate(3-) + 6 AMP + enterobactin <-> 6 ATP + 3 2,3-dihydroxybenzoate + 3 L-serine  (intracellular)
   Genes: MetaCyc_GH9O_2960_MONOMER or MetaCyc_GH9O_2968_MONOMER

701. MNXR21418_i, EC 2.7.7.80
   a carboxy-adenylated small subunit of molybdopterin synthase + diphosphate(3-) <-> a small subunit of molybdopterin synthase + ATP  (intracellular)

702. MNXR63502_i, EC 2.7.7.75
   H(+) + ATP + molybdopterin(3-) <-> diphosphate(3-) + adenylyl-molybdopterin  (intracellular)
   Genes: MetaCyc_GH9O_8_MONOMER

703. adenylyl-molybdopterin:molybdate molybdate transferase (AMP-forming) (MNXR61222_i), EC 2.10.1.1
   H(+) + molybdic acid + adenylyl-molybdopterin <-> 3 H(+) + AMP + H2O + MoO2-molybdopterin cofactor  (intracellular)
   Genes: MetaCyc_GH9O_2648_MONOMER

704. MNXR64146_i, EC 6.2.1.-
   diphosphate(3-) + AMP + a (R)-2-hydroxy straight chain 2,3,4-saturated fatty acyl CoA <-> CoA + ATP + a (R)-2-hydroxy straight chain 2,3,4-saturated fatty acid  (intracellular)

705. MNXR61616_i, EC 2.7.7.61
   2 H(+) + a citrate lyase apo-[acyl-carrier protein] + 2'-(5''-triphosphoribosyl)-3'-dephospho-CoA <-> diphosphate(3-) + a citrate lyase holo-[acyl-carrier protein]  (intracellular)
   Genes: MetaCyc_GH9O_2933_MONOMER

706. MNXR63945_i, EC 3.1.7.2
   H(+) + diphosphate(3-) + GTP <-> H(+) + guanosine 3'-diphosphate 5'-triphosphate + H2O  (intracellular)
   Genes: MetaCyc_GH9O_4632_MONOMER

707. MNXR37323_i, EC 6.2.1.-
   diphosphate(3-) + AMP + OPC8-CoA <-> CoA + ATP + 3-oxo-2-(cis-2'-pentenyl)-cyclopentane-1-octanoate  (intracellular)

708. MNXR61474_i, EC 1.8.4.12
   thioredoxin + a protein-L-methionine-(R)-S-oxide <-> thioredoxin disulfide + H2O + L-methionine zwitterion  (intracellular)
   Genes: MetaCyc_GH9O_2051_MONOMER

709. Formyl-L-methionyl peptide amidohydrolase (MNXR7342_i), EC 3.5.1.88
   H2O + formyl-L-methionyl peptide <-> H(+) + formate + methionyl peptide  (intracellular)
   Genes: MetaCyc_GH9O_4238_MONOMER

710. 2,3-diaminopropanoate ammonia-lyase (adding water; pyruvate-forming) (MNXR1428_i), EC 4.3.1.15
   H(+) + 3-amino-L-alanine + H2O <-> 2 NH4(+) + pyruvate  (intracellular)
   Genes: MetaCyc_GH9O_2503_MONOMER

711. MNXR61446_i, EC 1.1.2.5
   2 H(+) + 2 a reduced cytochrome c-553 + pyruvate <-> 2 an oxidized cytochrome c-553 + (R)-lactate  (intracellular)
   Genes: MetaCyc_GH9O_850_MONOMER or MetaCyc_GH9O_1622_MONOMER

712. MNXR61613_i, EC 2.7.3.9
   pyruvate + 3'-phospho-L-histidine <-> a [protein]-L-histidine + phosphoenolpyruvate  (intracellular)
   Genes: MetaCyc_GH9O_520_MONOMER

713. 3-mercaptopyruvate:cyanide sulfurtransferase (MNXR3449_i), EC 2.8.1.2
   H(+) + pyruvate + isothiocyanic acid <-> H(+) + 3-mercaptopyruvate + hydrogen cyanide  (intracellular)
   Genes: MetaCyc_GH9O_403_MONOMER

714. MNXR22557_i
   pyruvate + hydroxylamine <-> H2O + pyruvate oxime  (intracellular)

715. MNXR61854_i, EC 4.1.3.3
   pyruvate + N-acetyl-alpha-D-mannosamine <-> N-acetylneuraminate  (intracellular)
   Genes: MetaCyc_GH9O_4153_MONOMER

716. MNXR63875_i, EC 6.4.1.2
   a biotinylated [BCCP dimer] + malonyl-CoA <-> a carboxylated-biotinylated [BCCP dimer] + acetyl-CoA(4-)  (intracellular)

717. MNXR22346_i, EC 3.1.2.-
   H2O + 3-[(3aS,4S,5R,7aS)-5-hydroxy-7a-methyl-1-oxo-octahydro-1H-inden-4-yl]-3-oxopropanoyl-CoA <-> H(+) + 3-[(3aS,4S,5R,7aS)-5-hydroxy-7a-methyl-1-oxo-octahydro-1H-indene-4-carboxylate + acetyl-CoA(4-)  (intracellular)

718. MNXR20332_i, EC 5.3.3.8
   a cis-3-enoyl-CoA <-> a trans-2-enoyl-CoA  (intracellular)
   Genes: MetaCyc_GH9O_4929_MONOMER

719. MNXR61807_i, EC 3.4.24.-, 3.4.24.55, 3.4.24.76, 3.4.24.77
   H2O + protein polypeptide chain <-> a peptide  (intracellular)
   Genes: MetaCyc_GH9O_568_MONOMER or MetaCyc_GH9O_887_MONOMER or MetaCyc_GH9O_1288_MONOMER or MetaCyc_GH9O_1526_MONOMER or MetaCyc_GH9O_2045_MONOMER or MetaCyc_GH9O_4075_MONOMER or MetaCyc_GH9O_4186_MONOMER

720. ATP:protein phosphotransferase (MNXR59119_i), EC 2.7.1.13, 2.7.11.1, 2.7.11.10, 2.7.11.11, 2.7.11.12, 2.7.11.13, 2.7.11.17, 2.7.11.21, 2.7.11.22, 2.7.11.24, 2.7.11.25, 2.7.11.30, 2.7.11.8, 2.7.11.9, 2.7.12.1, 2.7.12.2
   ATP + protein polypeptide chain <-> a phosphoprotein + ADP  (intracellular)
   Genes: MetaCyc_GH9O_4945_MONOMER

721. Phosphoprotein phosphohydrolase (MNXR59120_i), EC 3.1.3.16
   H2O + a phosphoprotein <-> protein polypeptide chain + phosphate  (intracellular)
   Genes: MetaCyc_GH9O_3607_MONOMER

722. L-Leucyl-tRNA:protein leucyltransferase (MNXR59540_i), EC 2.3.2.6
   Leu-tRNA(Leu) + protein polypeptide chain <-> L-leucyl-protein + polynucleotide  (intracellular)
   Genes: MetaCyc_GH9O_2564_MONOMER

723. MNXR61873_i, EC 3.1.1.29
   H2O + N-substituted aminoacyl-tRNA <-> an N-substituted amino acid + polynucleotide  (intracellular)
   Genes: MetaCyc_GH9O_1441_MONOMER

724. MNXR63853_i
   polynucleotide <-> tRNA containing 5,6-dihydrouridine  (intracellular)
   Genes: MetaCyc_GH9O_840_MONOMER or MetaCyc_GH9O_4208_MONOMER or MetaCyc_GH9O_5215_MONOMER

725. MNXR63856_i
   sn-glycerol 1-phosphate(2-) + a diacylglycerol prolipoprotein <-> a prolipoprotein + sn-glycerol 3-phosphate(2-)  (intracellular)
   Genes: MetaCyc_GH9O_3724_MONOMER

726. MNXR63889_i
   H(+) + ADP + 3-(3-sn-phosphatidyl)-sn-glycerol 1-phosphate <-> ATP + sn-glycerol 3-phosphate(2-)  (intracellular)
   Genes: MetaCyc_GH9O_881_MONOMER

727. UDP-N-acetylmuramoyl-L-alanyl-D-glutamyl-6-carboxy-L-lysyl-D-alanyl-D-alanine carboxypeptidase (MNXR60968_i), EC 3.4.17.8
   D-alanine zwitterion + UDP-N-acetylmuramoyl-L-alanyl-D-glutamyl-meso-2,6-diaminoheptanedioate-D-alanine(4-) <-> UDP-N-acetylmuramoyl-L-alanyl-D-glutamyl-6-carboxy-L-lysyl-D-alanyl-D-alanine + H2O  (intracellular)
   Genes: MetaCyc_GH9O_1039_MONOMER or MetaCyc_GH9O_4106_MONOMER

728. MNXR62278_i, EC 3.4.16.4
   H(+) + a peptidoglycan with D,D cross-link (S. aureus) + 4 D-alanine zwitterion + Undecaprenyl diphosphate <-> 2 a peptidoglycan dimer (S. aureus) + 3 H2O  (intracellular)
   Genes: MetaCyc_GH9O_1039_MONOMER or MetaCyc_GH9O_4106_MONOMER

729. MNXR62348_i, EC 3.4.16.4
   a peptidoglycan dimer (meso-diaminopimelate containing) + 2 H2O <-> a peptidoglycan with D,D cross-links (meso-diaminopimelate containing) + 2 D-alanine zwitterion + Undecaprenyl diphosphate  (intracellular)
   Genes: MetaCyc_GH9O_1039_MONOMER or MetaCyc_GH9O_4106_MONOMER

730. MNXR62358_i, EC 3.4.16.4
   H(+) + a peptidoglycan with D,D cross-link (E. faecium) + 4 D-alanine zwitterion + Undecaprenyl diphosphate <-> 2 a peptidoglycan dimer (E. faeciums) + 3 H2O  (intracellular)
   Genes: MetaCyc_GH9O_1039_MONOMER or MetaCyc_GH9O_4106_MONOMER

731. MNXR19851_i, EC 3.4.16.4
   D-alanine zwitterion + a N-acetylglucosamine--N-acetylmuramyl-(tetrapeptide) pyrophosphoryl-undecaprenol <-> a lipid II + H2O  (intracellular)
   Genes: MetaCyc_GH9O_1039_MONOMER or MetaCyc_GH9O_4106_MONOMER